Cardiolipin Biosynthesis CL(22:5(4Z,7Z,10Z,13Z,16Z)/18:0/22:5(7Z,10Z,13Z,16Z,19Z)/18:0) (SMP0072298, PW073314)

Organism: Mus musculus
Category: Metabolite Pathway / Metabolic
Propagated by homology from SMP0029879

Description:
Cardiolipin (CL) is an important component of the inner mitochondrial membrane where it constitutes about 20% of the total lipid composition. It is essential for the optimal function of numerous enzymes that are involved in mitochondrial energy metabolism (Wikipedia). Cardiolipin biosynthesis occurs mainly in the mitochondria, but there also exists an alternative synthesis route for CDP-diacylglycerol that takes place in the endoplasmic reticulum. This second route may supplement this pathway. All membrane-localized enzymes are coloured dark green in the image. First, dihydroxyacetone phosphate (or glycerone phosphate) from glycolysis is used by the cytosolic enzyme glycerol-3-phosphate dehydrogenase [NAD(+)] to synthesize sn-glycerol 3-phosphate. Second, the mitochondrial outer membrane enzyme glycerol-3-phosphate acyltransferase esterifies an acyl-group to the sn-1 position of sn-glycerol 3-phosphate to form 1-acyl-sn-glycerol 3-phosphate (lysophosphatidic acid or LPA). Third, the enzyme 1-acyl-sn-glycerol-3-phosphate acyltransferase converts LPA into phosphatidic acid (PA or 1,2-diacyl-sn-glycerol 3-phosphate) by esterifying an acyl-group to the sn-2 position of the glycerol backbone. PA is then transferred to the inner mitochondrial membrane to continue cardiolipin synthesis. Fourth, magnesium-dependent phosphatidate cytidylyltransferase catalyzes the conversion of PA into CDP-diacylglycerol. Fifth, CDP-diacylglycerol--glycerol-3-phosphate 3-phosphatidyltransferase synthesizes phosphatidylglycerophosphate (PGP). Sixth, phosphatidylglycerophosphatase and protein-tyrosine phosphatase dephosphorylates PGP to form phosphatidylglycerol (PG). Last, cardiolipin synthase catalyzes the synthesis of cardiolipin by transferring a phosphatidyl group from a second CDP-diacylglycerol to PG. It requires a divalent metal cation cofactor.

Proteins:
Glycerol-3-phosphate acyltransferase 1, mitochondrial (Gpam, Q61586); Phosphatidylglycerophosphatase and protein-tyrosine phosphatase 1 (Ptpmt1, Q66GT5); CDP-diacylglycerol--glycerol-3-phosphate 3-phosphatidyltransferase, mitochondrial (Pgs1, Q8BHF7); Phosphatidate cytidylyltransferase 2 (Cds2, Q99L43); 1-acyl-sn-glycerol-3-phosphate acyltransferase epsilon (Agpat5, Q9D1E8); Cardiolipin synthase (CMP-forming) (Crls1, Q80ZM8); Glycerol-3-phosphate dehydrogenase [NAD(+)], cytoplasmic (Gpd1, P13707)

Metabolites:
CDP-DG(22:5(4Z,7Z,10Z,13Z,16Z)/18:0); CDP-DG(22:5(7Z,10Z,13Z,16Z,19Z)/18:0); CL(22:5(4Z,7Z,10Z,13Z,16Z)/18:0/22:5(7Z,10Z,13Z,16Z,19Z)/18:0); Coenzyme A; Cytidine monophosphate; Cytidine triphosphate; Dihydroxyacetone phosphate; Glycerol 3-phosphate; Hydrogen Ion; LPA(22:5(4Z,7Z,10Z,13Z,16Z)/0:0); NAD; NADH; Osbondoyl-CoA; PA(22:5(4Z,7Z,10Z,13Z,16Z)/18:0); PG(22:5(4Z,7Z,10Z,13Z,16Z)/18:0); PGP(22:5(4Z,7Z,10Z,13Z,16Z)/18:0); Phosphate; Pyrophosphate; Stearoyl-CoA; Water

Reactions and transport:
1. NADH + Dihydroxyacetone phosphate + Hydrogen Ion => NAD + Glycerol 3-phosphate; catalyst: Glycerol-3-phosphate dehydrogenase [NAD(+)], cytoplasmic (Gpd1)
2. Osbondoyl-CoA + Glycerol 3-phosphate => Coenzyme A + LPA(22:5(4Z,7Z,10Z,13Z,16Z)/0:0); catalyst: Glycerol-3-phosphate acyltransferase 1, mitochondrial (Gpam)
3. Stearoyl-CoA + LPA(22:5(4Z,7Z,10Z,13Z,16Z)/0:0) => Coenzyme A + PA(22:5(4Z,7Z,10Z,13Z,16Z)/18:0); catalyst: 1-acyl-sn-glycerol-3-phosphate acyltransferase epsilon (Agpat5)
4. Transport: PA(22:5(4Z,7Z,10Z,13Z,16Z)/18:0) [Mitochondrial Outer Membrane] => PA(22:5(4Z,7Z,10Z,13Z,16Z)/18:0) [Mitochondrial Inner Membrane]
5. Cytidine triphosphate + PA(22:5(4Z,7Z,10Z,13Z,16Z)/18:0) => CDP-DG(22:5(4Z,7Z,10Z,13Z,16Z)/18:0) + Pyrophosphate; catalyst: Phosphatidate cytidylyltransferase 2 (Cds2); EC 2.7.7.41
6. CDP-DG(22:5(4Z,7Z,10Z,13Z,16Z)/18:0) + Glycerol 3-phosphate => Cytidine monophosphate + PGP(22:5(4Z,7Z,10Z,13Z,16Z)/18:0); catalyst: CDP-diacylglycerol--glycerol-3-phosphate 3-phosphatidyltransferase, mitochondrial (Pgs1); EC 2.7.8.5
7. PGP(22:5(4Z,7Z,10Z,13Z,16Z)/18:0) + Water => PG(22:5(4Z,7Z,10Z,13Z,16Z)/18:0) + Phosphate; catalyst: Phosphatidylglycerophosphatase and protein-tyrosine phosphatase 1 (Ptpmt1)
8. CDP-DG(22:5(7Z,10Z,13Z,16Z,19Z)/18:0) + PG(22:5(4Z,7Z,10Z,13Z,16Z)/18:0) => Cytidine monophosphate + CL(22:5(4Z,7Z,10Z,13Z,16Z)/18:0/22:5(7Z,10Z,13Z,16Z,19Z)/18:0); catalyst: Cardiolipin synthase (CMP-forming) (Crls1)

Linked pathways:
Glycolysis via Dihydroxyacetone phosphate

References:
PMID 22409430